Cyanoamino acid metabolism - Selenomonas sp. TAMA-11512
KEGG pathway selm00460
Organism: Selenomonas sp. TAMA-11512 (Prokaryotes > Bacteria > other Bacillota > Selenomonas)
Derived from the reference map by orthology, which does not show that the pathway is active here.
Only part of this genome's gene assignments is listed here.
Class: Metabolism > Metabolism of other amino acids

## Reactions
- alpha-Aminopropiononitrile => Alanine. alpha-Aminopropiononitrile + 2 H2O <=> Alanine + Ammonia (R03542, EC 3.5.5.1). Catalysed by nitrilase: TAMA11512_03830.
- gamma-Amino-gamma-cyanobutanoate => Glutamate. gamma-Amino-gamma-cyanobutanoate + 2 H2O <=> Glutamate + Ammonia (R01887, EC 3.5.5.1). Catalysed by nitrilase: TAMA11512_03830.
- L-Asparagine => L-Aspartate. L-Asparagine + H2O <=> L-Aspartate + Ammonia (R00485, EC 3.5.1.1). Catalysed by L-asparaginase: ansZ_1 (TAMA11512_02560), ansZ_2 (TAMA11512_23910).
- Glycine <=> L-Serine. 5,10-Methylenetetrahydrofolate + Glycine + H2O <=> Tetrahydrofolate + L-Serine (R00945, EC 2.1.2.1). Catalysed by glycine hydroxymethyltransferase: TAMA11512_01570.
